Pentose and glucuronate interconversions - Lactobacillus helveticus R0052
KEGG pathway lhr00040
Organism: Lactobacillus helveticus R0052 (Prokaryotes > Bacteria > Bacilli > Lactobacillus)
Derived from the reference map by orthology, which does not show that the pathway is active here.
Class: Metabolism > Carbohydrate metabolism

Reactions
- D-Glucose 1-phosphate => UDP-glucose. UTP + D-Glucose 1-phosphate <=> Diphosphate + UDP-glucose (R00289, EC 2.7.7.9). Catalysed by UTP--glucose-1-phosphate uridylyltransferase: R0052_08665, R0052_09780.
- D-Ribulose 5-phosphate <=> D-Xylulose 5-phosphate (R01529, EC 5.1.3.1). Catalysed by ribulose-phosphate 3-epimerase: R0052_04490.
